One subsystem of Model Exported from COBRA Toolbox (emilpaulitz/PCM), a genome-scale metabolic model of Arabidopsis thaliana: 24 reactions and 26 genes.

1. L-proline:NAD+ 5-oxidoreductase, EC 1.5.1.2
   NAD+ + L-Proline <-> NADH + 2 H+, proton + (S)-1-pyrroline-5-carboxylate  (chloroplast)

2. ATP:L-glutamate 5-phosphotransferase, EC 2.7.2.11
   Adenosine 5-triphosphate + Glutamate + 2 H+, proton -> Adenosine 5-diphosphate + L-gamma-glutamyl  (chloroplast)
   Genes: P5CS1 [At2g39800] or P5CS2 [At3g55610]

3. ATP:N-acetyl-L-glutamate 5-phosphotransferase, EC 2.7.2.8
   Adenosine 5-triphosphate + H+, proton + N-Acetyl-L-glutamate <-> Adenosine 5-diphosphate + N-Acetyl-L-glutamate 5-phosphate  (chloroplast)
   Genes: NAGK [At3g57560]

4. N-acetyl-L-glutamate-5-semialdehyde:NADP+ 5-oxidoreductase (phosphrylating), EC 1.2.1.38
   NADP+ + Orthophosphate + H+, proton + N-Acetyl-L-glutamate 5-semialdehyde <-> NADPH + N-Acetyl-L-glutamate 5-phosphate  (chloroplast)
   Genes: AT2G19940 [At2g19940]

5. L-glutamate-5-semialdehyde:NADP+ 5-oxidoreductase (phosphorylating), EC 1.2.1.41
   NADPH + L-gamma-glutamyl -> NADP+ + Orthophosphate + H+, proton + L-glutamic  (chloroplast)
   Genes: P5CS1 [At2g39800] or P5CS2 [At3g55610]

6. 2-(Nomega-L-arginino)succinate arginine-lyase (fumarate-forming), EC 4.3.2.1
   N-(L-Arginino)succinate <-> L-Arginine + 2 H+, proton + Fumarate  (chloroplast)
   Genes: AT5G10920 [At5g10920]

7. L-arginine amidinohydrolase, EC 3.5.3.1
   H2O, water + L-Arginine <-> L-Ornithine + Urea  (chloroplast)
   Genes: ARGAH2 [At4g08870]
   Note: Imported from aragem model, gpr from Uniprot

8. Carbamoyl-phosphate:L-ornithine carbamoyltransferase, EC 2.1.3.3
   L-Ornithine + Carbamoyl phosphate <-> Orthophosphate + L-Citrulline  (chloroplast)
   Genes: OTC [At1g75330]

9. L-Citrulline:L-aspartate ligase (AMP-forming), EC 6.3.4.5
   Adenosine 5-triphosphate + Aspartate + L-Citrulline -> Diphosphate, Pyrophosphate + Adenosine 5-monophosphate + N-(L-Arginino)succinate  (chloroplast)
   Genes: AT4G24830 [At4g24830]

10. L-ornithine:2-oxo-acid aminotransferase, EC 2.6.1.13
   alpha-Ketoglutarate, 2-Oxoglutarate + L-Ornithine + H+, proton <-> Glutamate + L-glutamic  (chloroplast)
   Note: Evidence and GPR from Uniprot or BRENDA

11. L-alanine:2-oxoglutarate aminotransferase, EC 2.6.1.2
   alpha-Ketoglutarate, 2-Oxoglutarate + L-Alanine <-> Pyruvate + Glutamate  (chloroplast)
   Genes: AlaAT1 [At1g17290] or GGT1 [At1g23310] or AOAT2 [At1g70580] or ALAAT2 [At1g72330]

12. L-Aspartate:2-oxoglutarate aminotransferase, EC 2.6.1.1
   alpha-Ketoglutarate, 2-Oxoglutarate + Aspartate <-> Glutamate + Oxaloacetate  (chloroplast)
   Genes: AAT [At2g22250] or ASP5 [At4g31990]

13. N2-Acetyl-L-ornithine:L-glutamate N-acetyltransferase, EC 2.3.1.35
   Glutamate + H+, proton + N-Acetylornithine -> L-Ornithine + N-Acetyl-L-glutamate  (chloroplast)
   Genes: AT2G37500 [At2g37500]

14. acetyl-CoA:L-glutamate N-acetyltransferase, EC 2.3.1.1
   [FA0705] CoA 2:0 [Acetyl coenzyme A] + Glutamate + H+, proton <-> CoA + N-Acetyl-L-glutamate  (chloroplast)
   Genes: NAGS1 [At2g22910] or AT2G37500 [At2g37500] or NAGS2 [At4g37670]

15. N2-Acetyl-L-ornithine:2-oxoglutarate aminotransferase, EC 2.6.1.11
   alpha-Ketoglutarate, 2-Oxoglutarate + H+, proton + N-Acetylornithine <-> Glutamate + N-Acetyl-L-glutamate 5-semialdehyde  (chloroplast)
   Genes: WIN1 [At1g80600]

16. L-glutamate:NADP+ oxidoreductase (deaminating), EC 1.4.1.13, 1.4.1.3, 1.4.1.4
   H2O, water + NADP+ + Glutamate <-> NADPH + Ammonia + alpha-Ketoglutarate, 2-Oxoglutarate + H+, proton  (chloroplast)
   Note: Imported from aragem model, gpr from Uniprot

17. L-glutamate:NAD+ oxidoreductase (deaminating), EC 1.4.1.14, 1.4.1.2, 1.4.1.3
   H2O, water + NAD+ + Glutamate <-> NADH + Ammonia + alpha-Ketoglutarate, 2-Oxoglutarate + H+, proton  (chloroplast)
   Genes: GLT1 [At5g53460]
   Note: Imported from aragem model, gpr from Uniprot

18. (spontaneous)
   L-glutamic <-> H2O, water + H+, proton + (S)-1-pyrroline-5-carboxylate  (chloroplast)

19. L-glutamine amidohydrolase, EC 1.4.7.1, 2.6.1.85, 6.3.4.2, 6.3.5.5
   H2O, water + Glutamine -> Ammonia + Glutamate  (chloroplast)
   Genes: emb1997 [At2g28880] or GLU2 [At2g41220] or GLU1 [At5g04140] or GLT1 [At5g53460]

20. CBP synthase, EC 6.3.5.5
   H2O, water + 2 Adenosine 5-triphosphate + Glutamine + Bicarbonate -> 2 Adenosine 5-diphosphate + Orthophosphate + Glutamate + 2 H+, proton + Carbamoyl phosphate  (chloroplast)
   Genes: CARB [At1g29900] and CARA [At3g27740]

21. carbon-dioxide:ammonia ligase (ADP-forming,carbamate-phosphorylating), EC 6.3.4.16
   H2O, water + 2 Adenosine 5-triphosphate + CO2, carbon dioxide + Ammonia -> 2 Adenosine 5-diphosphate + Orthophosphate + 3 H+, proton + Carbamoyl phosphate  (chloroplast)
   Genes: CARB [At1g29900]
   Note: Imported from aragem model, gpr from Uniprot

22. agmatine amidinohydrolase, EC 3.5.3.11
   H2O, water + Agmatine -> Urea + Putrescine  (chloroplast)
   Genes: ARGAH2 [At4g08870]
   Note: Imported from aragem model, gpr from Uniprot

23. N2-acetyl-L-ornithine amidohydrolase, EC 3.5.1.14, 3.5.1.16
   H2O, water + N-Acetylornithine -> Acetate + L-Ornithine + H+, proton  (chloroplast)
   Note: Evidence and GPR from Uniprot or BRENDA

24. L-arginine carboxy-lyase (agmatine-forming), EC 4.1.1.19
   L-Arginine -> CO2, carbon dioxide + Agmatine  (chloroplast)
   Genes: ADC1 [At2g16500] or ADC2 [At4g34710]
   Note: Imported from aragem model, gpr from Uniprot

Genes: P5CS1, P5CS2, emb1997, GLU2, GLU1, GLT1, AlaAT1, GGT1, AOAT2, ALAAT2, AAT, ASP5, AT5G10920, OTC, AT4G24830, AT2G37500, WIN1, NAGK, AT2G19940, CARB, CARA, NAGS1, NAGS2, ARGAH2, ADC1, ADC2

Subsystem: Arginine and proline metabolism